Citrate cycle (TCA cycle) in Blautia producta ATCC 27340 = DSM 2950
Subsystem of 1121114.32 (emmamglass/ProbioticsAndWomensHealth), a genome-scale metabolic model of Blautia producta ATCC 27340 = DSM 2950. It holds 8 reactions and 17 genes.
The model file names no subsystems; reactions are grouped by the subsystem or pathway that their identifiers have in BiGG, VMH, KEGG or MetaCyc, so a group may be only a fragment of its pathway.
Gene identifiers with a prefix, such as clj:CLJU_c30250, appear to be sequence matches in KEGG and can belong to other species.

1. Complex_II, EC 1.3.5.1
   Succinate + Q ⇌ QH2 + Fumarate  (cytosol)
   Genes: vrm:44547418_01796 or clj:CLJU_c30250 or dau:Daud_1249 or caba:SBC2_75270 or csr:Cspa_c47480 or ciu:G4D55_02795

2. Fumarate Hydratase, EC 4.2.1.2
   L-Malate ⇌ H2O + Fumarate  (cytosol)
   Genes: bpro:PMF13cell1_01680 or bpro:PMF13cell1_03219 or bpro:PMF13cell1_01679 or bpro:PMF13cell1_05124 or bpro:PMF13cell1_03220 or bpro:PMF13cell1_05123

3. Pyruvic Carboxylase, EC 6.4.1.1
   ATP + Pyruvate + H2CO3 → ADP + Phosphate + Oxaloacetate + H+  (cytosol)
   Genes: bpro:PMF13cell1_04848

4. Citrate Synthase, EC 2.3.3.1, 2.3.3.16, 2.3.3.3
   H2O + Acetyl-CoA + Oxaloacetate → CoA + H+ + Citrate  (cytosol)
   Genes: bpro:PMF13cell1_04869 or bpro:PMF13cell1_03741

5. Aconitate Hydratase, EC 4.2.1.3, 4.2.1.4
   Citrate ⇌ H2O + cis-Aconitate  (cytosol)
   Genes: bpro:PMF13cell1_01045

6. Aconitate Hydratase, Cytoplasmic, Putative / Citrate Hydro-Lyase/Aconitase, Putative, EC 4.2.1.3
   cis-Aconitate + H2O ⇌ Isocitrate  (cytosol)
   Genes: bpro:PMF13cell1_01045

7. Isocitrate:Nadp+ Oxidoreductase, EC 1.1.1.42
   Isocitrate + NADP ⇌ NADPH + H+ + Oxalosuccinate  (cytosol)
   Genes: bpro:PMF13cell1_03743

8. IDH (ambiguous), EC 1.1.1.42, 4.1.1.-
   Oxalosuccinate + H+ → CO2 + 2-Oxoglutarate  (cytosol)
   Genes: bpro:PMF13cell1_03743